Path2Models BMID000000142327: Aminoacyl-tRNA biosynthesis
Organism: Staphylococcus aureus M1
24 reactions and 24 genes.
The model assigns no subsystems; reactions are grouped by the KEGG pathway of their KEGG reaction, so a group may be only a fragment of its pathway. Arrows are two-way because the pipeline did not curate directions.

1. 10-Formyltetrahydrofolate:L-methionyl-tRNA N-formyltransferase, EC 2.1.2.9
   (6S)-5,6,7,8-tetrahydrofolate + N-formylmethionyl-tRNA(fMet) <=> 10-formyltetrahydrofolate(2-) + Met-tRNA(Met)  (intracellular)
   Genes: BN843_11240
   KEGG R03940

2. L-Methionine:tRNAMet ligase (AMP-forming), EC 6.1.1.10
   H(+) + diphosphate(3-) + AMP + Met-tRNA(Met) <=> ATP + L-methionine zwitterion + tRNA(Met)  (intracellular)
   Genes: BN843_4730
   KEGG R03659

3. L-Cysteine:tRNA(Cys) ligase (AMP-forming), EC 6.1.1.16
   H(+) + ATP + L-cysteine zwitterion + tRNA(Cys) <=> diphosphate(3-) + AMP + L-cysteinyl-tRNA(Cys)  (intracellular)
   Genes: BN843_5230
   KEGG R03650

4. L-Isoleucine:tRNA(Ile) ligase (AMP-forming), EC 6.1.1.5
   H(+) + diphosphate(3-) + AMP + L-isoleucyl-tRNA(Ile) <=> L-isoleucine zwitterion + ATP + tRNA(Ile)  (intracellular)
   Genes: BN843_11000
   KEGG R03656

5. L-Asparagine:tRNA(Asn) ligase (AMP-forming), EC 6.1.1.22
   H(+) + diphosphate(3-) + AMP + Asn-tRNA(Asn) <=> L-asparagine zwitterion + ATP + tRNA(Asn)  (intracellular)
   Genes: BN843_13890
   KEGG R03648

6. L-Histidine:tRNA(His) ligase (AMP-forming), EC 6.1.1.21
   H(+) + diphosphate(3-) + AMP + L-histidyl-tRNA(His) <=> L-histidine zwitterion + ATP + tRNA(His)  (intracellular)
   Genes: BN843_16320
   KEGG R03655

7. L-Phenylalanine:tRNA(Ala) ligase (AMP-forming), EC 6.1.1.20
   H(+) + diphosphate(3-) + AMP + L-phenylalanyl-tRNA(Phe) <=> ATP + tRNA(Phe) + L-phenylalanine  (intracellular)
   Genes: BN843_10420 or BN843_10430
   KEGG R03660

8. L-Arginine:tRNA(Arg) ligase (AMP-forming), EC 6.1.1.19
   2 H(+) + diphosphate(3-) + AMP + Arg-tRNA(Arg) <=> ATP + L-argininium(1+) + tRNA(Arg)  (intracellular)
   Genes: BN843_6110
   KEGG R03646

9. glycine:tRNA(Gly) ligase (AMP-forming), EC 6.1.1.14
   H(+) + diphosphate(3-) + AMP + glycyl-tRNA(Gly) <=> glycine + ATP + tRNA(Gly)  (intracellular)
   Genes: BN843_15690
   KEGG R03654

10. L-Aspartate:tRNA(Asp) ligase (AMP-forming), EC 6.1.1.12, 6.1.1.23
   ATP + L-aspartate(1-) + tRNA(Asp) <=> diphosphate(3-) + AMP + L-aspartyl-tRNA(Asn)  (intracellular)
   Genes: BN843_16310
   KEGG R05577

11. Asp-tRNA(Asn):L-glutamine amido-ligase (ADP-forming), EC 6.3.5.6
   H2O + ATP + L-glutamine zwitterion + L-aspartyl-tRNA(Asn) <=> 2 H(+) + ADP + L-glutamate + Asn-tRNA(Asn) + phosphate  (intracellular)
   Genes: BN843_19370 or BN843_19380 or BN843_19390
   KEGG R04212

12. Glu-tRNA(Gln):L-glutamine amido-ligase(ADP-forming), EC 6.3.5.7
   H2O + ATP + L-glutamine zwitterion + L-glutamyl-tRNA(Glu) <=> 2 H(+) + ADP + L-glutamate + Gln-tRNA(Gln) + phosphate  (intracellular)
   Genes: BN843_19370 or BN843_19380 or BN843_19390
   KEGG R03905

13. L-Glutamate:tRNA(Gln) ligase (AMP-forming), EC 6.1.1.24
   H(+) + ATP + tRNA(Gln) + L-glutamate <=> diphosphate(3-) + AMP + L-glutamyl-tRNA(Glu)  (intracellular)
   Genes: BN843_5210
   KEGG R03651

14. L-glutamate:tRNA(Glu) ligase (AMP-forming), EC 6.1.1.17, 6.1.1.24
   ATP + L-glutamate + tRNA(Glu) <=> diphosphate(3-) + AMP + L-glutamyl-tRNA(Glu)  (intracellular)
   Genes: BN843_5210
   KEGG R05578

15. L-Serine:tRNA(Ser) ligase (AMP-forming), EC 6.1.1.11
   H(+) + diphosphate(3-) + AMP + L-seryl-tRNA(Ser) <=> ATP + L-serine + tRNA(Ser)  (intracellular)
   Genes: BN843_70
   KEGG R03662

16. L-serine:tRNASec ligase (AMP-forming), EC 6.1.1.11
   H(+) + ATP + L-serine + tRNA(Sec) <=> diphosphate(3-) + AMP + L-seryl-tRNA(Sec)  (intracellular)
   Genes: BN843_70
   KEGG R08218

17. L-Valine:tRNAVal ligase (AMP-forming), EC 6.1.1.9
   H(+) + diphosphate(3-) + AMP + L-valyl-tRNA(Val) <=> L-valine zwitterion + ATP + tRNA(Val)  (intracellular)
   Genes: BN843_16640
   KEGG R03665

18. L-Alanine:tRNA(Ala) ligase (AMP-forming), EC 6.1.1.7
   H(+) + diphosphate(3-) + AMP + Ala-tRNA(Ala) <=> ATP + L-alanine zwitterion + tRNA(Ala)  (intracellular)
   Genes: BN843_16200
   KEGG R03038

19. L-Lysine:tRNALys ligase (AMP-forming), EC 6.1.1.6
   H(+) + ATP + L-lysinium(1+) + MNXM95609 <=> diphosphate(3-) + AMP + L-lysyl-tRNA(Lys)  (intracellular)
   Genes: BN843_5010
   KEGG R03658

20. L-Leucine:tRNA(Leu) ligase (AMP-forming), EC 6.1.1.4
   H(+) + diphosphate(3-) + AMP + Leu-tRNA(Leu) <=> L-leucine zwitterion + ATP + tRNA(Leu)  (intracellular)
   Genes: BN843_17610
   KEGG R03657

21. L-Threonine:tRNA(Thr) ligase (AMP-forming), EC 6.1.1.3
   H(+) + diphosphate(3-) + AMP + L-threonyl-tRNA(Thr) <=> L-threonine zwitterion + ATP + tRNA(Thr)  (intracellular)
   Genes: BN843_16830
   KEGG R03663

22. L-Tryptophan -tRNA(Trp) ligase (AMP-forming), EC 6.1.1.2
   H(+) + diphosphate(3-) + AMP + L-tryptophyl-tRNA(Trp) <=> ATP + tRNA(Trp) + L-tryptophan zwitterion  (intracellular)
   Genes: BN843_9000
   KEGG R03664

23. L-Tyrosine:tRNA(Tyr) ligase (AMP-forming), EC 6.1.1.1
   H(+) + diphosphate(3-) + AMP + L-tyrosyl-tRNA(Tyr) <=> ATP + L-tyrosine zwitterion + tRNA(Tyr)  (intracellular)
   Genes: BN843_17320
   KEGG R02918

24. L-proline:tRNA(Pro) ligase (AMP-forming), EC 6.1.1.15
   H(+) + diphosphate(3-) + AMP + L-prolyl-tRNA(Pro) <=> L-proline + ATP + tRNA(Pro)  (intracellular)
   Genes: BN843_11710
   KEGG R03661

Genes: BN843_11240, BN843_11000, BN843_13890, BN843_16320, BN843_10420, BN843_10430, BN843_6110, BN843_5230, BN843_15690, BN843_16310, BN843_70, BN843_4730, BN843_16640, BN843_16200, BN843_5010, BN843_17610, BN843_16830, BN843_9000, BN843_17320, BN843_11710, BN843_19370, BN843_19380, BN843_19390, BN843_5210